SF_295_Zielinski_2017_core (PhysiCelldFBA/dfba_sbml_models): Urea cycle/amino group metabolism
Organism: Homo sapiens
8 reactions and 6 genes.
The model file names no subsystems; reactions are grouped by the subsystem or pathway that their identifiers have in BiGG, VMH, KEGG or MetaCyc, so a group may be only a fragment of its pathway.

reaction | equation | compartment | EC | gene rule | PMID
ARGNm: arginase (m) | L-Arginine + H2O → Ornithine + Urea | mitochondrion | 3.5.3.1 | ARG2 | -
OCBTm: ornithine carbamoyltransferase, irreversible | Carbamoyl phosphate + Ornithine → L-Citrulline + H+ + Phosphate | mitochondrion | 2.1.3.3 | OTC | -
ORNTArm: ornithine transaminase reversible (m) | 2-Oxoglutarate + Ornithine ⇌ L-Glutamate + L-Glutamate 5-semialdehyde | mitochondrion | 2.6.1.13 | OAT | -
GLU5Km: glutamate 5-kinase (m) | ATP + L-Glutamate → ADP + L-Glutamate 5-phosphate | mitochondrion | 2.7.2.11 | ALDH18A1 | -
G5SDym: glutamate-5-semialdehyde dehydrogenase (m) | L-Glutamate 5-phosphate + H+ + NADPH → L-Glutamate 5-semialdehyde + NADP+ + Phosphate | mitochondrion | 1.2.1.41 | ALDH18A1 | -
UREAtm: Urea transport via diffusion | Urea [cytosol] ⇌ Urea [mitochondrion] | several | - | AQP9 | -
GLYAMDTRc: glycine amidinotransferase (c) | L-Arginine + Glycine ⇌ Guanidinoacetate + Ornithine | cytosol | 2.1.4.1 | GATM | -
HCO3Em: HCO3 equilibration reaction | CO2 + H2O ⇌ H+ + Bicarbonate | mitochondrion | 4.2.1.1 | - | -

Genes: ARG2, ALDH18A1, GATM, OTC, OAT, AQP9